One subsystem of AUG25_reduced_model_CF_ZeLa_P6_Bio17 (LewisLabUCSD/iCHO3K), a genome-scale metabolic model of an organism or community that the file does not name: 61 reactions and 31 genes.

- atp c10h12n5o13p3 [cytosol] + h2o [cytosol] + riboflavin c17h20n4o6 [cytosol] → H+ [cytosol] + phosphate [cytosol] + adp c10h12n5o10p2 [cytosol] + riboflavin c17h20n4o6 [extracellular space]. release of riboflavin into the portal blood., encoded by Slc52a3 or Slc52a2.
- atp c10h12n5o13p3 [cytosol] + h2o [cytosol] + stearidonyl coenzyme a [cytosol] ⇌ H+ [cytosol] + phosphate [cytosol] + adp c10h12n5o10p2 [cytosol] + stearidonyl coenzyme a [peroxisome]. fatty acid intracellular transport, encoded by Abcd1.
- l-carnitine + adipoyl-coa; 5-carboxypentanoyl-coa ⇌ CoA + adipoyl carnitine; 5-carboxypentanoyl carnitine in the peroxisome. production of adipoyl carnitine, encoded by Crot.
- adipoyl carnitine; 5-carboxypentanoyl carnitine [peroxisome] ⇌ adipoyl carnitine; 5-carboxypentanoyl carnitine [cytosol]. transport of adipoyl carnitine into cytosol, encoded by Slc25a20.
- l-carnitine + adipoyl-coa; 5-carboxypentanoyl-coa ⇌ CoA + adipoyl carnitine; 5-carboxypentanoyl carnitine in the cytosol. production of adipoylcarnitine, encoded by Cpt1c or Cpt1a or Cpt1b.
- h2o + adipoyl-coa; 5-carboxypentanoyl-coa → H+ + CoA + adipic acid; hexane-1,6-dioic acid in the peroxisome. thioesterification of adipoyl coA for release into cytosol, encoded by LOC100761464.
- adipic acid; hexane-1,6-dioic acid [peroxisome] ⇌ adipic acid; hexane-1,6-dioic acid [cytosol]. transport into cytosol (diffusion), no gene assigned.
- atp c10h12n5o13p3 + CoA + adipic acid; hexane-1,6-dioic acid → amp c10h12n5o7p + diphosphate + adipoyl-coa; 5-carboxypentanoyl-coa in the cytosol. activation of adipic acid for formation of adipoyl carnitine, no gene assigned.
- l-argininium(1+) [cytosol] + H+ [extracellular space] + l-alanine [extracellular space] → H+ [cytosol] + l-alanine [cytosol] + l-argininium(1+) [extracellular space]. transport of Alanine by y+LAT1 or y+LAT2 with co-transporter of h in small intestine and kidney, encoded by (Slc3a2 and Slc7a6) or (Slc3a2 and Slc7a7).
- atp c10h12n5o13p3 [cytosol] + CoA [cytosol] + arachidic acid [extracellular space] → amp c10h12n5o7p [cytosol] + diphosphate [cytosol] + arachidyl coenzyme a [cytosol]. Uptake of arachidate by the enterocytes, encoded by Slc27a1 or Slc27a2 or Slc27a3 or Slc27a4.
- o acetylcarnitine c9h17no4 [peroxisome] ⇌ o acetylcarnitine c9h17no4 [cytosol]. transport of acetylcarnitine from peroxisomes to cytosol, encoded by Slc25a20.
- propanoyl-coa + l-carnitine ⇌ CoA + propionyl-carnitine in the cytosol. production of propionylcarnitine, encoded by Cpt1a or Cpt1b or Cpt1c.
- l-carnitine + butanoyl-coa ⇌ CoA + butyryl carnitine in the cytosol. production of butyrylcarnitine, encoded by Cpt1a or Cpt1b or Cpt1c.
- butyryl carnitine [cytosol] → butyryl carnitine [mitochondrion]. transport of bytyrylcarnitine into mitochondrial matrix, encoded by Slc25a20.
- CoA + butyryl carnitine → l-carnitine + butanoyl-coa in the mitochondrion. transport of butyryl carnitine in the mitochondrial matrix for final hydrolysis, encoded by Cpt2.
- l-carnitine + octenoyl coenzyme a ⇌ CoA + octanoyl carnitine in the cytosol. production of octanoylcarnitine, encoded by Cpt1c or Cpt1a or Cpt1b.
- 4,8 dimethylnonanoyl carnitine [peroxisome] → 4,8 dimethylnonanoyl carnitine [cytosol]. transport of dimethylnonanoylcarnitine from peroxisomes to cytosol, encoded by Slc25a20.
- chsterol c [cytosol] ⇌ chsterol c [extracellular space]. CHOLESTTDe vesicular transport, no gene assigned.
- atp c10h12n5o13p3 [cytosol] + h2o [cytosol] + docosa-4,7,10,13,16-pentaenoyl coenzyme a [cytosol] → H+ [cytosol] + phosphate [cytosol] + adp c10h12n5o10p2 [cytosol] + docosa-4,7,10,13,16-pentaenoyl coenzyme a [peroxisome]. transport of docosapentenoylcoa into peroxisomes., encoded by Abcd1 and Abcd2.
- l-argininium(1+) [cytosol] + H+ [extracellular space] + l-glutamine [extracellular space] → H+ [cytosol] + l-glutamine [cytosol] + l-argininium(1+) [extracellular space]. transport of Glutamine by y+LAT1 or y+LAT2 with co-transporter of h in small intestine and kidney, encoded by (Slc3a2 and Slc7a6) or (Slc3a2 and Slc7a7).
- (s)-3-hydroxydecanoyl-coa [mitochondrion] ⇌ (s)-3-hydroxydecanoyl-coa [cytosol]. transport of (S)-3-Hydroxydecanoyl-CoA from mitochondria into the cytosol, encoded by Dbi.
- l-argininium(1+) [cytosol] + sodium [extracellular space] + l-histidine [extracellular space] → l-histidine [cytosol] + sodium [cytosol] + l-argininium(1+) [extracellular space]. Transport of L-Histidine by y+LAT1 or y+LAT2 transporters in small intestine and kidney, encoded by (Slc3a2 and Slc7a6) or (Slc7a7 and Slc3a2).
- l-argininium(1+) [cytosol] + H+ [extracellular space] + l-histidine [extracellular space] → H+ [cytosol] + l-histidine [cytosol] + l-argininium(1+) [extracellular space]. Transport of Histidine by y+LAT1 or y+LAT2 with co-transporter of h in small intestine and kidney, encoded by (Slc3a2 and Slc7a6) or (Slc7a7 and Slc3a2).
- H+ + malonyl coa c24h33n7o19p3s → co2 + acetyl-coa in the cytosol. Malonyl-CoA Decarboxylase cytoplasmic (EC 4.1.1.9), encoded by Mlycd.
- l-argininium(1+) [cytosol] + H+ [extracellular space] + l-methionine [extracellular space] → H+ [cytosol] + l-methionine [cytosol] + l-argininium(1+) [extracellular space]. transport of Methionine by y+LAT1 or y+LAT2 with co-transporter of h in small intestine and kidney, encoded by (Slc3a2 and Slc7a6) or (Slc3a2 and Slc7a7).
- 2 octadecenoate (n-c18:1) [cytosol] ⇌ 2 octadecenoate (n-c18:1) [endoplasmic reticulum]. Transport of octadecenoyl coA into the enterocytes, encoded by Fabp1 or Fabp2 or Fabp3 or Fabp4 or Fabp5 or Fabp6 or Fabp7.
- atp c10h12n5o13p3 [cytosol] + CoA [cytosol] + octadecenoate (n-c18:1) [extracellular space] → amp c10h12n5o7p [cytosol] + diphosphate [cytosol] + octadecenoyl-coa (n-c18:1coa) [cytosol]. uptake of octadecenoate by the enterocytes, encoded by Slc27a4.
- l-argininium(1+) [cytosol] + H+ [extracellular space] + l-phenylalanine [extracellular space] → H+ [cytosol] + l-phenylalanine [cytosol] + l-argininium(1+) [extracellular space]. transport of Phenylalanine by y+LAT1 or y+LAT2 with co-transporter of h in small intestine and kidney, encoded by (Slc3a2 and Slc7a6) or (Slc3a2 and Slc7a7).
- palmitoyl-coa (n-c16:0coa) [cytosol] ⇌ palmitoyl-coa (n-c16:0coa) [endoplasmic reticulum]. transport of palmitoyl coA into the enterocytes, encoded by Fabp1 or Fabp2 or Fabp3 or Fabp4 or Fabp5 or Fabp6 or Fabp7.
- atp c10h12n5o13p3 [cytosol] + h2o [cytosol] + pristanoyl-coa; 2,6,10,14-tetramethylpentadecanoyl-coa [cytosol] → H+ [cytosol] + phosphate [cytosol] + adp c10h12n5o10p2 [cytosol] + pristanoyl-coa; 2,6,10,14-tetramethylpentadecanoyl-coa [peroxisome]. transport of pristanoylcoa from cytosol to peroxisomes., encoded by Abcd3 or Abcd4.
- atp c10h12n5o13p3 [cytosol] + CoA [cytosol] + r total 2 position [extracellular space] → amp c10h12n5o7p [cytosol] + diphosphate [cytosol] + rtotal2coa c [cytosol]. uptake of Rtotal2 by enterocytes, encoded by Slc27a4.
- atp c10h12n5o13p3 [cytosol] + CoA [cytosol] + r total 3 position [extracellular space] → amp c10h12n5o7p [cytosol] + diphosphate [cytosol] + rtotal3coa c [cytosol]. uptake of Rtotal3 by enterocytes, encoded by Slc27a4.
- atp c10h12n5o13p3 [cytosol] + CoA [cytosol] + rtotal c [extracellular space] → amp c10h12n5o7p [cytosol] + diphosphate [cytosol] + rtotalcoa c [cytosol]. uptake of Rtotal by enterocytes, encoded by Slc27a4.
- h2o + suberyl-coa; octadioyl-coa → H+ + CoA + suberic acid in the peroxisome. thioesterification of suberyl coa for release into cytosol, encoded by LOC100761464.
- suberic acid [peroxisome] ⇌ suberic acid [cytosol]. transport of suberic acid into cytosol (diffusion), no gene assigned.
- atp c10h12n5o13p3 + CoA + suberic acid → amp c10h12n5o7p + diphosphate + suberyl-coa; octadioyl-coa in the cytosol. activation of suberic acid for formation of suberyl carnitine, no gene assigned.
- suberyl-coa; octadioyl-coa + l-carnitine ⇌ CoA + suberyl carnitine; octanedioyl carnitine in the cytosol. production of suberylcarnitine, encoded by Cpt1c or Cpt1a or Cpt1b.
- suberyl carnitine; octanedioyl carnitine [peroxisome] ⇌ suberyl carnitine; octanedioyl carnitine [cytosol]. transport of suberyl carnitine into cytosol, encoded by Slc25a20.
- atp c10h12n5o13p3 [cytosol] + h2o [cytosol] + phytanoyl-coa(4-) [cytosol] → H+ [cytosol] + phosphate [cytosol] + adp c10h12n5o10p2 [cytosol] + phytanoyl-coa(4-) [peroxisome]. transport of phytanoylcoa from cytosol to peroxisomes., encoded by Abcd3.
- l-carnitine + sebacoyl coenzyme a ⇌ CoA + sebacoyl carnitine; decanedioyl carnitin in the peroxisome. production of sebacoyl carnitine, encoded by Crot.
- sebacoyl carnitine; decanedioyl carnitin [peroxisome] ⇌ sebacoyl carnitine; decanedioyl carnitin [cytosol]. transport of sebacoyl carnitine into cytosol, encoded by Slc25a20.
- l-carnitine + sebacoyl coenzyme a ⇌ CoA + sebacoyl carnitine; decanedioyl carnitin in the cytosol. production of sebacoylcarnitine, encoded by Cpt1c or Cpt1a or Cpt1b.
- h2o + sebacoyl coenzyme a → H+ + CoA + sebacicacid in the peroxisome. thioesterification of sebacoylcoa for release into cytosol, encoded by LOC100761464.
- sebacicacid [peroxisome] ⇌ sebacicacid [cytosol]. transport of sebacic acid into cytosol (diffusion), no gene assigned.
- atp c10h12n5o13p3 + CoA + sebacicacid → amp c10h12n5o7p + diphosphate + sebacoyl coenzyme a in the cytosol. activation of sebacic acidd, no gene assigned.
- l-carnitine + suberyl-coa; octadioyl-coa ⇌ CoA + suberyl carnitine; octanedioyl carnitine in the peroxisome. production of suberyl carnitine, encoded by Crot.
- l-carnitine + succinyl-coa ⇌ CoA + succinyl carnitine in the peroxisome. production of succinyl carnitine, encoded by Crot.
- succinyl carnitine [peroxisome] ⇌ succinyl carnitine [cytosol]. transport of succinyl carnitine into cytosol, encoded by Slc25a20.
- h2o + succinyl-coa → H+ + CoA + succinate in the peroxisome. thioesterification of succinyl coa for release into cytosol (EC 3.1.2.3), encoded by LOC100773433 or LOC100761464.
- l-leucine [cytosol] + 3,4-dihydroxy-l-phenylalanine; L-Dopa [extracellular space] → 3,4-dihydroxy-l-phenylalanine; L-Dopa [cytosol] + l-leucine [extracellular space]. transport of 3,4-Dihydroxy-L-phenylalanine by LAT1 in association with 4F2hc, across the apical surface of the membranes., encoded by Slc7a5 and Slc3a2.
- l-argininium(1+) [cytosol] + H+ [extracellular space] + l-leucine [extracellular space] → H+ [cytosol] + l-leucine [cytosol] + l-argininium(1+) [extracellular space]. transport of Leucine by y+LAT1 or y+LAT2 with co-transporter of h in small intestine and kidney, encoded by (Slc3a2 and Slc7a6) or (Slc3a2 and Slc7a7).
Boundary reactions, endoplasmic reticulum, leaves the system: deacylated-(phosphoethanolaminyl-dimannosyl),(phosphoethanolaminyl)-mannosyl-glucosaminyl-acylphosphatidylinositol; deacylated-glycophosphatidylinositol (gpi)-anchored protein; ethanolamine phosphate c2h7no4p.
Boundary reactions, cytosol, leaves the system: 2-keto-3-deoxy-d-glycero-d-galactononic acid; phytosphingosine-1-phosphate; indole-5,6-quinone; dna 5-methylcytosine.
Boundary reactions, nucleus, leaves the system: ganglioside gm1.
Boundary reactions, lysosome, leaves the system: gd3.
Boundary reactions, extracellular space, leaves the system: fumarate.

Subsystem: EXCHANGE/DEMAND/SINK